A KEGG organism pathway
Organism: Rhodococcus sp. WAY2 (Prokaryotes > Bacteria > Actinomycetota > Rhodococcus)
Genes are placed on KEGG's reference pathway by orthology. The organism may not use every step.
Only part of this genome's gene assignments is listed here.

Genes:
- folA (GFS60_01508): dihydrofolate reductase [K00287; EC 1.5.1.3]
- metH (GFS60_02900): 5-methyltetrahydrofolate--homocysteine methyltransferase [K00548; EC 2.1.1.13]
- glyA (GFS60_04826): glycine hydroxymethyltransferase [K00600; EC 2.1.2.1]
- glyA (GFS60_05045): glycine hydroxymethyltransferase [K00600; EC 2.1.2.1]

This pathway is Folate transport and metabolism - Rhodococcus sp. WAY2.
KEGG pathway rhwy04981
Class: Organismal Systems > Digestive system
